EcuniculiEC1 (maureencarey/paradigm): Transport
Organism: an organism or community that the file does not name
111 reactions and 19 genes.
The model file names no subsystems; reactions are grouped by the subsystem or pathway that their identifiers have in BiGG, VMH, KEGG or MetaCyc, so a group may be only a fragment of its pathway.

- ATP [cytosol] + L-Carnitine [extracellular space] + H2O [cytosol] => ADP [cytosol] + L-Carnitine [cytosol] + H+ [cytosol] + Phosphate [cytosol]. L-carnitine transport via ABC system, encoded by AEWD_111340-t26_1-p1.
- ATP [cytosol] + H2O [cytosol] + D-Xylose [extracellular space] => ADP [cytosol] + H+ [cytosol] + Phosphate [cytosol] + D-Xylose [cytosol]. D-xylose transport via ABC system, encoded by AEWD_111580-t26_1-p1.
- ATP [cytosol] + H2O [cytosol] + D-Methionine [extracellular space] => ADP [cytosol] + H+ [cytosol] + D-Methionine [cytosol] + Phosphate [cytosol]. D-methionine transport via ABC system, encoded by AEWD_030330-t26_1-p1.
- ATP [cytosol] + Crotonobetaine [extracellular space] + H2O [cytosol] => ADP [cytosol] + Crotonobetaine [cytosol] + H+ [cytosol] + Phosphate [cytosol]. Crotonobetaine transport in via ABC system, encoded by AEWD_111340-t26_1-p1.
- ATP [cytosol] + H2O [cytosol] + Proline betaine [extracellular space] => ADP [cytosol] + H+ [cytosol] + Phosphate [cytosol] + Proline betaine [cytosol]. Proline betaine transport in via ABC system (EC 3.6.3.32), encoded by AEWD_111340-t26_1-p1.
- D-Galactose [extracellular space] + H+ [extracellular space] => D-Galactose [cytosol] + H+ [cytosol]. D galactose transport in via proton symport, encoded by AEWD_040140-t26_1-p1.
- ATP [cytosol] + H2O [cytosol] + Phosphate [extracellular space] => ADP [cytosol] + H+ [cytosol] + 2 Phosphate [cytosol]. Phosphate transport via ABC system (EC 3.6.3.27), encoded by AEWD_080020-t26_1-p1.
- ATP [cytosol] + H2O [cytosol] + Spermidine [extracellular space] => ADP [cytosol] + H+ [cytosol] + Phosphate [cytosol] + Spermidine [cytosol]. Spermidine transport via ABC system (EC 3.6.3.31), encoded by AEWD_111340-t26_1-p1.
- ATP [cytosol] + Iron (Fe3+) [extracellular space] + H2O [cytosol] => ADP [cytosol] + Iron (Fe3+) [cytosol] + H+ [cytosol] + Phosphate [cytosol]. Iron (III) transport via ABC system (EC 3.6.3.30), encoded by AEWD_010020-t26_1-p1 or AEWD_111580-t26_1-p1.
- ATP [cytosol] + H2O [cytosol] + Putrescine [extracellular space] => ADP [cytosol] + H+ [cytosol] + Phosphate [cytosol] + Putrescine [cytosol]. Putrescine transport via ABC system (EC 3.6.3.31), encoded by AEWD_111340-t26_1-p1.
- ATP [cytosol] + H2O [cytosol] + Potassium [extracellular space] + Sodium [cytosol] => ADP [cytosol] + H+ [cytosol] + Potassium [cytosol] + Sodium [extracellular space] + Phosphate [cytosol]. Na+/K+ Exchanging ATPase (EC 3.6.3.9), encoded by AEWD_020280-t26_1-p1.
- ARSENOBETAINE C5H11AsO2 [extracellular space] + ATP [cytosol] + H2O [cytosol] => ADP [cytosol] + ARSENOBETAINE C5H11AsO2 [cytosol] + H+ [cytosol] + Phosphate [cytosol]. Arsenobetaine transport in via ABC system, encoded by AEWD_111340-t26_1-p1.
- ATP [cytosol] + Calcium [cytosol] + H2O [cytosol] => ADP [cytosol] + Calcium [extracellular space] + H+ [cytosol] + Phosphate [cytosol]. Calcium efflux  via ABC system (EC 3.6.3.8), encoded by AEWD_020280-t26_1-p1.
- ATP [cytosol] + Cob II alamin C62H88CoN13O14P [extracellular space] + H2O [cytosol] => ADP [cytosol] + Cob II alamin C62H88CoN13O14P [cytosol] + H+ [cytosol] + Phosphate [cytosol]. Cobalamin uptake in via ABC transport, encoded by AEWD_080020-t26_1-p1.
- ATP [cytosol] + Ferrichrome C24H38FeN9O11 [extracellular space] + H2O [cytosol] => ADP [cytosol] + Ferrichrome C24H38FeN9O11 [cytosol] + H+ [cytosol] + Phosphate [cytosol]. Ferrichrome transport via ABC system, encoded by AEWD_080020-t26_1-p1 or AEWD_101460-t26_1-p1.
- ATP [cytosol] + Gamma-butyrobetaine [extracellular space] + H2O [cytosol] => ADP [cytosol] + Gamma-butyrobetaine [cytosol] + H+ [cytosol] + Phosphate [cytosol]. Gamma butyrobetaine transport in via ABC system, encoded by AEWD_111340-t26_1-p1.
- ATP [cytosol] + Choline [extracellular space] + H2O [cytosol] => ADP [cytosol] + Choline [cytosol] + H+ [cytosol] + Phosphate [cytosol]. Choline transport via ABC system, encoded by AEWD_111340-t26_1-p1.
- ATP [cytosol] + H2O [cytosol] + L-Proline [extracellular space] => ADP [cytosol] + H+ [cytosol] + Phosphate [cytosol] + L-Proline [cytosol]. L-proline transport via ABC system, encoded by AEWD_111340-t26_1-p1.
- ATP [cytosol] + H2O [cytosol] + Zinc [extracellular space] => ADP [cytosol] + H+ [cytosol] + Phosphate [cytosol] + Zinc [cytosol]. Zinc transport via ABC system (EC 3.6.3.5), encoded by AEWD_051190-t26_1-p1 or AEWD_111580-t26_1-p1.
- ATP [cytosol] + 2 Citrate [extracellular space] + Iron (Fe3+) [extracellular space] + H2O [cytosol] => ADP [cytosol] + 2 Citrate [cytosol] + Iron (Fe3+) [cytosol] + H+ [cytosol] + Phosphate [cytosol]. Iron  III  dicitrate transport via ABC system, encoded by AEWD_111580-t26_1-p1.
- ATP [cytosol] + Ectoine [extracellular space] + H2O [cytosol] => ADP [cytosol] + Ectoine [cytosol] + H+ [cytosol] + Phosphate [cytosol]. Ecotine transport in via ABC system, encoded by AEWD_111340-t26_1-p1.
- ATP [cytosol] + Fe2+ [extracellular space] + H2O [cytosol] => ADP [cytosol] + Fe2+ [cytosol] + H+ [cytosol] + Phosphate [cytosol]. Iron (II) transport via ABC system, encoded by AEWD_010020-t26_1-p1 or AEWD_050360-t26_1-p1.
- ATP [cytosol] + Glycine betaine [extracellular space] + H2O [cytosol] => ADP [cytosol] + Glycine betaine [cytosol] + H+ [cytosol] + Phosphate [cytosol]. Glycine betaine transport via ABC system, encoded by AEWD_111340-t26_1-p1.
- ATP [cytosol] + H2O [cytosol] + L-Methionine [extracellular space] => ADP [cytosol] + H+ [cytosol] + L-Methionine [cytosol] + Phosphate [cytosol]. L-methionine transport via ABC system, encoded by AEWD_030330-t26_1-p1.
- ATP [cytosol] + H2O [cytosol] + Nickel [extracellular space] => ADP [cytosol] + H+ [cytosol] + Nickel [cytosol] + Phosphate [cytosol]. Nickel transport via ABC system (EC 3.6.3.24), encoded by AEWD_030330-t26_1-p1.
- ATP [cytosol] + H2O [cytosol] + H+ [cytosol] => ADP [cytosol] + 2 H+ [extracellular space] + Phosphate [cytosol]. H+-exporting ATPase (EC 3.6.3.6), encoded by AEWD_100960-t26_1-p1.
- ATP [cytosol] + Choline sulfate [extracellular space] + H2O [cytosol] => ADP [cytosol] + Choline sulfate [cytosol] + H+ [cytosol] + Phosphate [cytosol]. Choline sulfate transport in via ABC system, encoded by AEWD_111340-t26_1-p1.
- ATP [cytosol] + Co2+ [extracellular space] + H2O [cytosol] => ADP [cytosol] + Co2+ [cytosol] + H+ [cytosol] + Phosphate [cytosol]. Cobalt transport via ABC system, no gene assigned.
- L-Glutamate [extracellular space] + H+ [extracellular space] => L-Glutamate [cytosol] + H+ [cytosol]. L glutamate transport via proton symport  reversible, no gene assigned.
- L-Aspartate [extracellular space] + H+ [extracellular space] => L-Aspartate [cytosol] + H+ [cytosol]. L aspartate reversible transport via proton symport, no gene assigned.
- ATP [cytosol] + H2O [cytosol] + Methanesulfonate [extracellular space] => ADP [cytosol] + H+ [cytosol] + Methanesulfonate [cytosol] + Phosphate [cytosol]. Methanesulfonate transport via ABC system, no gene assigned.
- ATP [cytosol] + H2O [cytosol] + Thiosulfate [extracellular space] => ADP [cytosol] + H+ [cytosol] + Phosphate [cytosol] + Thiosulfate [cytosol]. Thiosulfate transport via ABC system (EC 3.6.3.25), no gene assigned.
- ADP [cytosol] + 3 H+ [extracellular space] + Phosphate [cytosol] => ATP [cytosol] + H2O [cytosol] + 2 H+ [cytosol]. ATP synthase three protons for one ATP, no gene assigned.
- ATP [cytosol] + H2O [cytosol] + Magnesium [extracellular space] => ADP [cytosol] + H+ [cytosol] + Magnesium [cytosol] + Phosphate [cytosol]. Magnesium transport via ABC system (EC 3.6.3.2), no gene assigned.
- H2O [cytosol] + Diphosphate [cytosol] => H+ [extracellular space] + 2 Phosphate [cytosol]. Pyrophosphate energized proton pump (EC 3.6.1.1), no gene assigned.
- ATP [cytosol] + L-Cysteine [extracellular space] + H2O [cytosol] => ADP [cytosol] + L-Cysteine [cytosol] + H+ [cytosol] + Phosphate [cytosol]. L-cysteine transport via ABC system (EC 3.6.3.21), no gene assigned.
- H+ [extracellular space] + D-Xylose [extracellular space] => H+ [cytosol] + D-Xylose [cytosol]. D-xylose transport in via proton symport, no gene assigned.
- ATP [cytosol] + H2O [cytosol] + L-Histidine [extracellular space] => ADP [cytosol] + H+ [cytosol] + L-Histidine [cytosol] + Phosphate [cytosol]. L-histidine transport via ABC system (EC 3.6.3.21), no gene assigned.
- ATP [cytosol] + H2O [cytosol] + Sulfate [extracellular space] => ADP [cytosol] + H+ [cytosol] + Phosphate [cytosol] + Sulfate [cytosol]. Sulfate transport via ABC system (EC 3.6.3.25), no gene assigned.
- H+ [extracellular space] + Manganese [extracellular space] => H+ [cytosol] + Manganese [cytosol]. Manganese transport in via proton symport, no gene assigned.
- ATP [cytosol] + H2O [cytosol] + Molybdate [extracellular space] => ADP [cytosol] + H+ [cytosol] + Molybdate [cytosol] + Phosphate [cytosol]. Molybdate transport via ABC system (EC 3.6.3.29), no gene assigned.
- ATP [cytosol] + H2O [cytosol] + Protoheme C34H30FeN4O4 [extracellular space] => ADP [cytosol] + H+ [cytosol] + Protoheme C34H30FeN4O4 [cytosol] + Phosphate [cytosol]. Heme transport via ABC system (EC 3.6.3.41), no gene assigned.
- 4-Amino-4-deoxy-L-arabinose modified core oligosaccharide lipid A [extracellular space] + ATP [cytosol] + H2O [cytosol] => 4-Amino-4-deoxy-L-arabinose modified core oligosaccharide lipid A [cytosol] + ADP [cytosol] + H+ [cytosol] + Phosphate [cytosol]. Arabinose modified core oligosaccharide lipid A transport via ABC system (periplasm to extracellular), encoded by AEWD_080020-t26_1-p1 or AEWD_101460-t26_1-p1.
- ATP [cytosol] + (enterobacterial common antigen)x4 core oligosaccharide lipid A [extracellular space] + H2O [cytosol] => ADP [cytosol] + (enterobacterial common antigen)x4 core oligosaccharide lipid A [cytosol] + H+ [cytosol] + Phosphate [cytosol]. Enterobacterial common antigen (x4) core oligosaccharide lipid A transport via ABC system (periplasm to extracellular), encoded by AEWD_080020-t26_1-p1 or AEWD_101460-t26_1-p1.
- ATP [cytosol] + Chromate [extracellular space] + H2O [cytosol] => ADP [cytosol] + Chromate [cytosol] + H+ [cytosol] + Phosphate [cytosol]. Chromate transport via ABC system (periplasm), encoded by AEWD_101460-t26_1-p1.
- ATP [cytosol] + Ethanesulfonate [extracellular space] + H2O [cytosol] => ADP [cytosol] + Ethanesulfonate [cytosol] + H+ [cytosol] + Phosphate [cytosol]. Ethanesulfonate transport via ABC system (periplasm), encoded by AEWD_051190-t26_1-p1.
- Iron (Fe3+) [extracellular space] + GTP [cytosol] + H2O [cytosol] => Iron (Fe3+) [cytosol] + GDP [cytosol] + H+ [cytosol] + Phosphate [cytosol]. Iron (III) transport via ABC system (GTP) (periplasm), encoded by AEWD_061150-t26_1-p1.
- ATP [cytosol] + CoA [cytosol] + Dodecanoate (n-C12:0) [extracellular space] + H+ [extracellular space] => AMP [cytosol] + Dodecanoyl-CoA (n-C12:0CoA) [cytosol] + H+ [cytosol] + Diphosphate [cytosol]. Fatty-acid-CoA ligase (dodecanoate transport via vectoral Co-A coupling), encoded by AEWD_100810-t26_1-p1 or AEWD_100830-t26_1-p1.
- ATP [cytosol] + H2O [cytosol] + 1,2-ditetradec-7-enoyl-sn-glycerol 3-phosphate [cytosol] => ADP [cytosol] + H+ [cytosol] + 1,2-ditetradec-7-enoyl-sn-glycerol 3-phosphate [extracellular space] + Phosphate [cytosol]. Phosphatidate transport via ABC system (n-C14:1, periplasm), encoded by AEWD_030150-t26_1-p1 or AEWD_101160-t26_1-p1 or AEWD_111190-t26_1-p1.
- ATP [cytosol] + CoA [cytosol] + H+ [extracellular space] + Octanoate (n-C8:0) [extracellular space] => AMP [cytosol] + H+ [cytosol] + Octanoyl-CoA (n-C8:0CoA) [cytosol] + Diphosphate [cytosol]. Fatty-acid-CoA ligase (octanoate transport via vectoral Co-A coupling), encoded by AEWD_100810-t26_1-p1 or AEWD_100830-t26_1-p1.
- ATP [cytosol] + H2O [cytosol] + Heptosyl-glucosyl-heptosyl-heptosyl-kdo2-lipidA [cytosol] => ADP [cytosol] + H+ [cytosol] + Heptosyl-glucosyl-heptosyl-heptosyl-kdo2-lipidA [extracellular space] + Phosphate [cytosol]. Geobacter metallireucens modelified lipid A transport via ABC system (periplasm), encoded by AEWD_030150-t26_1-p1.
- ATP [cytosol] + H2O [cytosol] + Heptosyl-glucosyl-heptosyl-heptosyl-kdo2-lipidA (glucosediamine) [cytosol] => ADP [cytosol] + H+ [cytosol] + Heptosyl-glucosyl-heptosyl-heptosyl-kdo2-lipidA (glucosediamine) [extracellular space] + Phosphate [cytosol]. Geobacter metallireucens modelified lipid A transport via ABC system (periplasm), encoded by AEWD_030150-t26_1-p1.
- ATP [cytosol] + H2O [cytosol] + Tungstate [extracellular space] => ADP [cytosol] + H+ [cytosol] + Phosphate [cytosol] + Tungstate [cytosol]. Tungstate transport via ABC system (periplasm), encoded by AEWD_101460-t26_1-p1.
- ATP [cytosol] + H2O [cytosol] + Phosphatidylethanolamine (dihexadecanoyl, n-C16:0) [cytosol] => ADP [cytosol] + H+ [cytosol] + Phosphatidylethanolamine (dihexadecanoyl, n-C16:0) [extracellular space] + Phosphate [cytosol]. Phosphatidylethanolamine transport via ABC system (n-C16:0, periplasm), encoded by AEWD_030150-t26_1-p1 or AEWD_101160-t26_1-p1 or AEWD_111190-t26_1-p1.
- ATP [cytosol] + H2O [cytosol] + Phosphatidylethanolamine (dihexadec-9enoyl, n-C16:1) [cytosol] => ADP [cytosol] + H+ [cytosol] + Phosphatidylethanolamine (dihexadec-9enoyl, n-C16:1) [extracellular space] + Phosphate [cytosol]. Phosphatidylethanolamine transport via ABC system (n-C16:1, periplasm), encoded by AEWD_030150-t26_1-p1 or AEWD_101160-t26_1-p1 or AEWD_111190-t26_1-p1.
- ATP [cytosol] + H2O [cytosol] + Phosphatidylglycerol (didodecanoyl, n-C12:0) [cytosol] => ADP [cytosol] + H+ [cytosol] + Phosphatidylglycerol (didodecanoyl, n-C12:0) [extracellular space] + Phosphate [cytosol]. Phosphatidylglycerol transport via ABC system (n-C12:0, periplasm), encoded by AEWD_030150-t26_1-p1 or AEWD_101160-t26_1-p1 or AEWD_111190-t26_1-p1.
- Chitobiose [extracellular space] + Phosphoenolpyruvate [cytosol] => Chitobiose-6-phosphate [cytosol] + Pyruvate [cytosol]. Chitobiose transport via PTS, encoded by AEWD_011270-t26_1-p1.
- ATP [cytosol] + H2O [cytosol] + Phosphatidylglycerol (ditetradecanoyl, n-C14:0) [cytosol] => ADP [cytosol] + H+ [cytosol] + Phosphatidylglycerol (ditetradecanoyl, n-C14:0) [extracellular space] + Phosphate [cytosol]. Phosphatidylglycerol transport via ABC system (n-C14:0, periplasm), encoded by AEWD_030150-t26_1-p1 or AEWD_101160-t26_1-p1 or AEWD_111190-t26_1-p1.
- ATP [cytosol] + H2O [cytosol] + Phosphatidylglycerol (dioctadec-11-enoyl, n-C18:1) [cytosol] => ADP [cytosol] + H+ [cytosol] + Phosphatidylglycerol (dioctadec-11-enoyl, n-C18:1) [extracellular space] + Phosphate [cytosol]. Phosphatidylglycerol transport via ABC system (n-C18:1, periplasm), encoded by AEWD_030150-t26_1-p1 or AEWD_101160-t26_1-p1 or AEWD_111190-t26_1-p1.
- ATP [cytosol] + H2O [cytosol] + Sulfoacetate [extracellular space] => ADP [cytosol] + H+ [cytosol] + Phosphate [cytosol] + Sulfoacetate [cytosol]. Sulfoacetate transport via ABC system (periplasm), encoded by AEWD_051190-t26_1-p1.
- ATP [cytosol] + H2O [cytosol] + Phosphatidylglycerophosphate (dihexadec-9-enoyl, n-C16:1) [cytosol] => ADP [cytosol] + H+ [cytosol] + Phosphatidylglycerophosphate (dihexadec-9-enoyl, n-C16:1) [extracellular space] + Phosphate [cytosol]. Phosphatidylglycerophosphate transport via ABC system (n-C16:1, periplasm), encoded by AEWD_030150-t26_1-p1 or AEWD_101160-t26_1-p1 or AEWD_111190-t26_1-p1.
- ATP [cytosol] + H2O [cytosol] + Phosphatidylglycerophosphate (dioctadecanoyl, n-C18:0) [cytosol] => ADP [cytosol] + H+ [cytosol] + Phosphatidylglycerophosphate (dioctadecanoyl, n-C18:0) [extracellular space] + Phosphate [cytosol]. Phosphatidylglycerophosphate transport via ABC system (n-C18:0, periplasm), encoded by AEWD_030150-t26_1-p1 or AEWD_101160-t26_1-p1 or AEWD_111190-t26_1-p1.
- ATP [cytosol] + H2O [cytosol] + 1,2-didodecanoyl-sn-glycerol 3-phosphate [cytosol] => ADP [cytosol] + H+ [cytosol] + 1,2-didodecanoyl-sn-glycerol 3-phosphate [extracellular space] + Phosphate [cytosol]. Phosphatidate transport via ABC system (n-C12:0, periplasm), encoded by AEWD_030150-t26_1-p1 or AEWD_101160-t26_1-p1 or AEWD_111190-t26_1-p1.
- ATP [cytosol] + H2O [cytosol] + 1,2-dioctadecanoyl-sn-glycerol 3-phosphate [cytosol] => ADP [cytosol] + H+ [cytosol] + 1,2-dioctadecanoyl-sn-glycerol 3-phosphate [extracellular space] + Phosphate [cytosol]. Phosphatidate transport via ABC system (n-C18:0, periplasm), encoded by AEWD_030150-t26_1-p1 or AEWD_101160-t26_1-p1 or AEWD_111190-t26_1-p1.
- ATP [cytosol] + H2O [cytosol] + 1,2-dioctadec-11-enoyl-sn-glycerol 3-phosphate [cytosol] => ADP [cytosol] + H+ [cytosol] + 1,2-dioctadec-11-enoyl-sn-glycerol 3-phosphate [extracellular space] + Phosphate [cytosol]. Phosphatidate transport via ABC system (n-C18:1, periplasm), encoded by AEWD_030150-t26_1-p1 or AEWD_101160-t26_1-p1 or AEWD_111190-t26_1-p1.
- ATP [cytosol] + H2O [cytosol] + Sulfite [extracellular space] => ADP [cytosol] + H+ [cytosol] + Phosphate [cytosol] + Sulfite [cytosol]. Sulfite transport via ABC system (periplasm), encoded by AEWD_101460-t26_1-p1.
- ATP [cytosol] + H2O [cytosol] + Phosphatidylethanolamine (didodecanoyl, n-C12:0) [cytosol] => ADP [cytosol] + H+ [cytosol] + Phosphatidylethanolamine (didodecanoyl, n-C12:0) [extracellular space] + Phosphate [cytosol]. Phosphatidylethanolamine transport via ABC system (n-C12:0, periplasm), encoded by AEWD_030150-t26_1-p1 or AEWD_101160-t26_1-p1 or AEWD_111190-t26_1-p1.
- ATP [cytosol] + H2O [cytosol] + Phosphatidylethanolamine (dioctadecanoyl, n-C18:0) [cytosol] => ADP [cytosol] + H+ [cytosol] + Phosphatidylethanolamine (dioctadecanoyl, n-C18:0) [extracellular space] + Phosphate [cytosol]. Phosphatidylethanolamine transport via ABC system (n-C18:0, periplasm), encoded by AEWD_030150-t26_1-p1 or AEWD_101160-t26_1-p1 or AEWD_111190-t26_1-p1.
- ATP [cytosol] + H2O [cytosol] + Phosphatidylethanolamine (dioctadec-11-enoyl, n-C18:1) [cytosol] => ADP [cytosol] + H+ [cytosol] + Phosphatidylethanolamine (dioctadec-11-enoyl, n-C18:1) [extracellular space] + Phosphate [cytosol]. Phosphatidylethanolamine transport via ABC system (n-C18:1, periplasm), encoded by AEWD_030150-t26_1-p1 or AEWD_101160-t26_1-p1 or AEWD_111190-t26_1-p1.
- ATP [cytosol] + H2O [cytosol] + Phosphatidylglycerol (ditetradec-7-enoyl, n-C14:1) [cytosol] => ADP [cytosol] + H+ [cytosol] + Phosphatidylglycerol (ditetradec-7-enoyl, n-C14:1) [extracellular space] + Phosphate [cytosol]. Phosphatidylglycerol transport via ABC system (n-C14:1, periplasm), encoded by AEWD_030150-t26_1-p1 or AEWD_101160-t26_1-p1 or AEWD_111190-t26_1-p1.
- ATP [cytosol] + H2O [cytosol] + Phosphatidylglycerol (dioctadecanoyl, n-C18:0) [cytosol] => ADP [cytosol] + H+ [cytosol] + Phosphatidylglycerol (dioctadecanoyl, n-C18:0) [extracellular space] + Phosphate [cytosol]. Phosphatidylglycerol transport via ABC system (n-C18:0, periplasm), encoded by AEWD_030150-t26_1-p1 or AEWD_101160-t26_1-p1 or AEWD_111190-t26_1-p1.
- ATP [cytosol] + Cu+ [cytosol] + H2O [cytosol] => ADP [cytosol] + Cu+ [extracellular space] + H+ [cytosol] + Phosphate [cytosol]. Copper (Cu +1) ABC transporter (periplasm), encoded by AEWD_071500-t26_1-p1.
- ATP [cytosol] + H2O [cytosol] + Phosphatidylglycerophosphate (ditetradecanoyl, n-C14:0) [cytosol] => ADP [cytosol] + H+ [cytosol] + Phosphatidylglycerophosphate (ditetradecanoyl, n-C14:0) [extracellular space] + Phosphate [cytosol]. Phosphatidylglycerophosphate transport via ABC system (n-C14:0, periplasm), encoded by AEWD_030150-t26_1-p1 or AEWD_101160-t26_1-p1 or AEWD_111190-t26_1-p1.
- ATP [cytosol] + CoA [cytosol] + Decanoate (n-C10:0) [extracellular space] + H+ [extracellular space] => AMP [cytosol] + Decanoyl-CoA (n-C10:0CoA) [cytosol] + H+ [cytosol] + Diphosphate [cytosol]. Fatty-acid-CoA ligase (decanoate transport via vectoral Co-A coupling), encoded by AEWD_100810-t26_1-p1 or AEWD_100830-t26_1-p1.
- ATP [cytosol] + CoA [cytosol] + H+ [extracellular space] + Hexadecenoate (n-C16:1) [extracellular space] => AMP [cytosol] + H+ [cytosol] + Hexadecenoyl-CoA (n-C16:1CoA) [cytosol] + Diphosphate [cytosol]. Fatty-acid-CoA ligase (hexadecenoate transport via vectoral Co-A coupling), encoded by AEWD_100810-t26_1-p1 or AEWD_100830-t26_1-p1.
- ATP [cytosol] + CoA [cytosol] + H+ [extracellular space] + Octadecanoate (n-C18:0) [extracellular space] => AMP [cytosol] + H+ [cytosol] + Diphosphate [cytosol] + Stearoyl-CoA (n-C18:0CoA) [cytosol]. Fatty-acid-CoA ligase (octadecanoate transport via vectoral Co-A coupling), encoded by AEWD_100810-t26_1-p1 or AEWD_100830-t26_1-p1.
- D-Allose [extracellular space] + ATP [cytosol] + H2O [cytosol] => ADP [cytosol] + D-Allose [cytosol] + H+ [cytosol] + Phosphate [cytosol]. D-allose transport via ABC system (periplasm), encoded by AEWD_111580-t26_1-p1.
- ATP [cytosol] + H2O [cytosol] + Isethionic acid [extracellular space] => ADP [cytosol] + H+ [cytosol] + Isethionic acid [cytosol] + Phosphate [cytosol]. Isethionate transport via ABC system (periplasm), encoded by AEWD_051190-t26_1-p1.
- ATP [cytosol] + Butanesulfonate [extracellular space] + H2O [cytosol] => ADP [cytosol] + Butanesulfonate [cytosol] + H+ [cytosol] + Phosphate [cytosol]. Butanesulfonate transport via ABC system (periplasm), encoded by AEWD_051190-t26_1-p1.
- ATP [cytosol] + H2O [cytosol] + 1,2-ditetradecanoyl-sn-glycerol 3-phosphate [cytosol] => ADP [cytosol] + H+ [cytosol] + 1,2-ditetradecanoyl-sn-glycerol 3-phosphate [extracellular space] + Phosphate [cytosol]. Phosphatidate transport via ABC system (n-C14:0, periplasm), encoded by AEWD_030150-t26_1-p1 or AEWD_101160-t26_1-p1 or AEWD_111190-t26_1-p1.
- ATP [cytosol] + H2O [cytosol] + 1,2-dihexadecanoyl-sn-glycerol 3-phosphate [cytosol] => ADP [cytosol] + H+ [cytosol] + 1,2-dihexadecanoyl-sn-glycerol 3-phosphate [extracellular space] + Phosphate [cytosol]. Phosphatidate transport via ABC system (n-C16:0, periplasm), encoded by AEWD_030150-t26_1-p1 or AEWD_101160-t26_1-p1 or AEWD_111190-t26_1-p1.
- ATP [cytosol] + H2O [cytosol] + Phosphatidylethanolamine (ditetradecanoyl, n-C14:0) [cytosol] => ADP [cytosol] + H+ [cytosol] + Phosphatidylethanolamine (ditetradecanoyl, n-C14:0) [extracellular space] + Phosphate [cytosol]. Phosphatidylethanolamine transport via ABC system (n-C14:0, periplasm), encoded by AEWD_030150-t26_1-p1 or AEWD_101160-t26_1-p1 or AEWD_111190-t26_1-p1.
- ATP [cytosol] + H2O [cytosol] + Phosphatidylglycerol (dihexadecanoyl, n-C16:0) [cytosol] => ADP [cytosol] + H+ [cytosol] + Phosphatidylglycerol (dihexadecanoyl, n-C16:0) [extracellular space] + Phosphate [cytosol]. Phosphatidylglycerol transport via ABC system (n-C16:0, periplasm), encoded by AEWD_030150-t26_1-p1 or AEWD_101160-t26_1-p1 or AEWD_111190-t26_1-p1.
- ATP [cytosol] + H2O [cytosol] + (O16 antigen)x4 core oligosaccharide lipid A [extracellular space] => ADP [cytosol] + H+ [cytosol] + (O16 antigen)x4 core oligosaccharide lipid A [cytosol] + Phosphate [cytosol]. O16 antigen (x4) core oligosaccharide lipid A transport via ABC system (periplasm to extracellular), encoded by AEWD_080020-t26_1-p1 or AEWD_101460-t26_1-p1.
- ATP [cytosol] + H2O [cytosol] + Phosphatidylglycerophosphate (didodecanoyl, n-C12:0) [cytosol] => ADP [cytosol] + H+ [cytosol] + Phosphatidylglycerophosphate (didodecanoyl, n-C12:0) [extracellular space] + Phosphate [cytosol]. Phosphatidylglycerophosphate transport via ABC system (n-C12:0, periplasm), encoded by AEWD_030150-t26_1-p1 or AEWD_101160-t26_1-p1 or AEWD_111190-t26_1-p1.
- ATP [cytosol] + H2O [cytosol] + Phosphatidylglycerophosphate (ditetradec-7-enoyl, n-C14:1) [cytosol] => ADP [cytosol] + H+ [cytosol] + Phosphatidylglycerophosphate (ditetradec-7-enoyl, n-C14:1) [extracellular space] + Phosphate [cytosol]. Phosphatidylglycerophosphate transport via ABC system (n-C14:1, periplasm), encoded by AEWD_030150-t26_1-p1 or AEWD_101160-t26_1-p1 or AEWD_111190-t26_1-p1.
- ATP [cytosol] + Core oligosaccharide lipid A diphosphate [extracellular space] + H2O [cytosol] => ADP [cytosol] + Core oligosaccharide lipid A diphosphate [cytosol] + H+ [cytosol] + Phosphate [cytosol]. Core oligosaccharide lipid A diphosphate transport via ABC system (periplasm to extracellular), encoded by AEWD_080020-t26_1-p1 or AEWD_101460-t26_1-p1.
- ATP [cytosol] + Phosphoethanolamine KDO(2)-lipid (A) [extracellular space] + H2O [cytosol] => ADP [cytosol] + Phosphoethanolamine KDO(2)-lipid (A) [cytosol] + H+ [cytosol] + Phosphate [cytosol]. Phosphoethanolamine lipid A transport via ABC system (periplasm to extracellular), encoded by AEWD_080020-t26_1-p1 or AEWD_101460-t26_1-p1.
- ATP [cytosol] + H2O [cytosol] + 1,2-dihexadec-9-enoyl-sn-glycerol 3-phosphate [cytosol] => ADP [cytosol] + H+ [cytosol] + 1,2-dihexadec-9-enoyl-sn-glycerol 3-phosphate [extracellular space] + Phosphate [cytosol]. Phosphatidate transport via ABC system (n-C16:1, periplasm), encoded by AEWD_030150-t26_1-p1 or AEWD_101160-t26_1-p1 or AEWD_111190-t26_1-p1.
- ATP [cytosol] + CoA [cytosol] + H+ [extracellular space] + Tetradecanoate (n-C14:0) [extracellular space] => AMP [cytosol] + H+ [cytosol] + Diphosphate [cytosol] + Tetradecanoyl-CoA (n-C14:0CoA) [cytosol]. Fatty-acid-CoA ligase (tetradecanoate transport via vectoral Co-A coupling), encoded by AEWD_100810-t26_1-p1 or AEWD_100830-t26_1-p1.
- ATP [cytosol] + H2O [cytosol] + Phosphatidylethanolamine (ditetradec-7-enoyl, n-C14:1) [cytosol] => ADP [cytosol] + H+ [cytosol] + Phosphatidylethanolamine (ditetradec-7-enoyl, n-C14:1) [extracellular space] + Phosphate [cytosol]. Phosphatidylethanolamine transport via ABC system (n-C14:1, periplasm), encoded by AEWD_030150-t26_1-p1 or AEWD_101160-t26_1-p1 or AEWD_111190-t26_1-p1.
- ATP [cytosol] + CoA [cytosol] + H+ [extracellular space] + Tetradecenoate (n-C14:1) [extracellular space] => AMP [cytosol] + H+ [cytosol] + Diphosphate [cytosol] + Tetradecenoyl-CoA (n-C14:1CoA) [cytosol]. Fatty-acid-CoA ligase (tetradecenoate transport via vectoral Co-A coupling), encoded by AEWD_100810-t26_1-p1 or AEWD_100830-t26_1-p1.
- ATP [cytosol] + CoA [cytosol] + H+ [extracellular space] + Hexadecanoate (n-C16:0) [extracellular space] => AMP [cytosol] + H+ [cytosol] + Palmitoyl-CoA (n-C16:0CoA) [cytosol] + Diphosphate [cytosol]. Fatty-acid-CoA ligase (hexadecanoate transport via vectoral Co-A coupling), encoded by AEWD_100810-t26_1-p1 or AEWD_100830-t26_1-p1.
- ATP [cytosol] + CoA [cytosol] + H+ [extracellular space] + Octadecenoate (n-C18:1) [extracellular space] => AMP [cytosol] + H+ [cytosol] + Octadecenoyl-CoA (n-C18:1CoA) [cytosol] + Diphosphate [cytosol]. Fatty-acid-CoA ligase (octadecenoate transport via vectoral Co-A coupling), encoded by AEWD_100810-t26_1-p1 or AEWD_100830-t26_1-p1.
- ATP [cytosol] + H2O [cytosol] + Phosphatidylglycerol (dihexadec-9-enoyl, n-C16:1) [cytosol] => ADP [cytosol] + H+ [cytosol] + Phosphatidylglycerol (dihexadec-9-enoyl, n-C16:1) [extracellular space] + Phosphate [cytosol]. Phosphatidylglycerol transport via ABC system (n-C16:1, periplasm), encoded by AEWD_030150-t26_1-p1 or AEWD_101160-t26_1-p1 or AEWD_111190-t26_1-p1.
- ATP [cytosol] + CoA [cytosol] + H+ [extracellular space] + Hexanoate (n-C6:0) [extracellular space] => AMP [cytosol] + H+ [cytosol] + Hexanoyl-CoA (n-C6:0CoA) [cytosol] + Diphosphate [cytosol]. Fatty-acid-CoA ligase (hexanoate transport via vectoral Co-A coupling), encoded by AEWD_100810-t26_1-p1 or AEWD_100830-t26_1-p1.
- ATP [cytosol] + H2O [cytosol] + Phosphatidylglycerophosphate (dihexadecanoyl, n-C16:0) [cytosol] => ADP [cytosol] + H+ [cytosol] + Phosphatidylglycerophosphate (dihexadecanoyl, n-C16:0) [extracellular space] + Phosphate [cytosol]. Phosphatidylglycerophosphate transport via ABC system (n-C16:0, periplasm), encoded by AEWD_030150-t26_1-p1 or AEWD_101160-t26_1-p1 or AEWD_111190-t26_1-p1.
- ATP [cytosol] + H2O [cytosol] + Phosphatidylglycerophosphate (dioctadec-11-enoyl, n-C18:1) [cytosol] => ADP [cytosol] + H+ [cytosol] + Phosphatidylglycerophosphate (dioctadec-11-enoyl, n-C18:1) [extracellular space] + Phosphate [cytosol]. Phosphatidylglycerophosphate transport via ABC system (n-C18:1, periplasm), encoded by AEWD_030150-t26_1-p1 or AEWD_101160-t26_1-p1 or AEWD_111190-t26_1-p1.
- protein [cytosol] => protein [extracellular]. Protein_t, no gene assigned.
- ATP [cytosol] + Cadmium [extracellular space] + H2O [cytosol] => ADP [cytosol] + Cadmium [cytosol] + H+ [cytosol] + Phosphate [cytosol]. CD2abc2 (EC 3.6.3.46), encoded by AEWD_071500-t26_1-p1.
- ATP [cytosol] + Cadmium [cytosol] + H2O [cytosol] => ADP [cytosol] + Cadmium [extracellular space] + H+ [cytosol] + Phosphate [cytosol]. Cadmium transport out via ABC system (EC 3.6.3.3, 3.6.3.46), encoded by AEWD_071500-t26_1-p1.
- ATP [cytosol] + H2O [cytosol] + D-Ribose [cytosol] => ADP [cytosol] + H+ [cytosol] + Phosphate [cytosol] + D-Ribose [extracellular space]. D ribose transport out via ABC system, no gene assigned.
- ATP [cytosol] + H2O [cytosol] + D-Ribose [extracellular space] => ADP [cytosol] + H+ [cytosol] + Phosphate [cytosol] + D-Ribose [cytosol]. D-ribose transport via ABC system (EC 3.6.3.17), no gene assigned.
- ATP [cytosol] + Core oligosaccharide lipid A [cytosol] + H2O [cytosol] => ADP [cytosol] + Core oligosaccharide lipid A [extracellular space] + H+ [cytosol] + Phosphate [cytosol]. Core oligosaccharide lipid A transport via ABC system (periplasm), encoded by AEWD_101160-t26_1-p1 or AEWD_111190-t26_1-p1.
- ATP [cytosol] + Core oligosaccharide lipid A [extracellular space] + H2O [cytosol] => ADP [cytosol] + Core oligosaccharide lipid A [cytosol] + H+ [cytosol] + Phosphate [cytosol]. Core oligosaccharide lipid A transport via ABC system (periplasm to extracellular), encoded by AEWD_080020-t26_1-p1 or AEWD_101460-t26_1-p1.
- ATP [cytosol] + H2O [cytosol] + KDO(2)-lipid IV(A) [cytosol] => ADP [cytosol] + H+ [cytosol] + KDO(2)-lipid IV(A) [extracellular space] + Phosphate [cytosol]. KDO(2)-lipid IV A transport via ABC system (periplasm), encoded by AEWD_030150-t26_1-p1 or AEWD_101160-t26_1-p1 or AEWD_111190-t26_1-p1.
- ATP [cytosol] + H2O [cytosol] + KDO(2)-lipid IV(A) [extracellular space] => ADP [cytosol] + H+ [cytosol] + KDO(2)-lipid IV(A) [cytosol] + Phosphate [cytosol]. KDO(2)-lipid IV A transport via ABC system (periplasm to extracellular), encoded by AEWD_080020-t26_1-p1 or AEWD_101460-t26_1-p1.
- ATP [cytosol] + H2O [cytosol] + KDO(2)-lipid (A) [extracellular space] => ADP [cytosol] + H+ [cytosol] + KDO(2)-lipid (A) [cytosol] + Phosphate [cytosol]. Lipid A transport via ABC system (periplasm to extracellular), encoded by AEWD_080020-t26_1-p1 or AEWD_101460-t26_1-p1.
- ATP [cytosol] + H2O [cytosol] + KDO(2)-lipid (A) [cytosol] => ADP [cytosol] + H+ [cytosol] + KDO(2)-lipid (A) [extracellular space] + Phosphate [cytosol]. Lipid A transport via ABC system (periplasm), encoded by AEWD_030150-t26_1-p1 or AEWD_101160-t26_1-p1 or AEWD_111190-t26_1-p1.
- ATP [cytosol] + H2O [cytosol] + Cold adapted KDO(2)-lipid (A) [cytosol] => ADP [cytosol] + H+ [cytosol] + Cold adapted KDO(2)-lipid (A) [extracellular space] + Phosphate [cytosol]. Lipid (cold) A transport via ABC system (periplasm), encoded by AEWD_101160-t26_1-p1 or AEWD_111190-t26_1-p1.
- ATP [cytosol] + H2O [cytosol] + Cold adapted KDO(2)-lipid (A) [extracellular space] => ADP [cytosol] + H+ [cytosol] + Cold adapted KDO(2)-lipid (A) [cytosol] + Phosphate [cytosol]. Cold lipid A transport via ABC system (periplasm to extracellular), encoded by AEWD_080020-t26_1-p1 or AEWD_101460-t26_1-p1.

Genes: AEWD_111340-t26_1-p1, AEWD_111580-t26_1-p1, AEWD_030330-t26_1-p1, AEWD_040140-t26_1-p1, AEWD_080020-t26_1-p1, AEWD_010020-t26_1-p1, AEWD_071500-t26_1-p1, AEWD_020280-t26_1-p1, AEWD_101460-t26_1-p1, AEWD_051190-t26_1-p1, AEWD_050360-t26_1-p1, AEWD_100960-t26_1-p1, AEWD_101160-t26_1-p1, AEWD_111190-t26_1-p1, AEWD_061150-t26_1-p1, AEWD_100810-t26_1-p1, AEWD_100830-t26_1-p1, AEWD_030150-t26_1-p1, AEWD_011270-t26_1-p1